One subsystem of SRR9221948.asm1 (Gibbons-Lab/2021_microbiome_course_data), a genome-scale metabolic model of an organism or community that the file does not name: 20 reactions and 21 genes.
The model file names no subsystems; reactions are grouped by the subsystem or pathway that their identifiers have in BiGG, VMH, KEGG or MetaCyc, so a group may be only a fragment of its pathway.

- H+ + 2 Pyruvate => (S)-2-Acetolactate + CO2 in the cytosol. Acetolactate synthase (EC 2.2.1.6), encoded by k141_135_18 or k141_169_10 or k141_48_140 or k141_8_54 or (k141_135_18 and k141_169_10) or (k141_135_18 and k141_48_140).
- (R)-2,3-Dihydroxy-3-methylbutanoate + Nicotinamide adenine dinucleotide phosphate <=> (S)-2-Acetolactate + H+ + Nicotinamide adenine dinucleotide phosphate - reduced in the cytosol. Ketol-acid reductoisomerase (2,3-dihydroxy-3-methylbutanoate) (EC 1.1.1.383, 1.1.1.86), encoded by k141_169_13.
- (R)-2,3-Dihydroxy-3-methylbutanoate => 3-Methyl-2-oxobutanoate + H2O in the cytosol. Dihydroxy-acid dehydratase (2,3-dihydroxy-3-methylbutanoate) (EC 4.2.1.9), encoded by k141_169_9 or k141_50_26.
- 3-Methyl-2-oxobutanoate + Acetyl-CoA + H2O => 3-Carboxy-3-hydroxy-4-methylpentanoate + Coenzyme A + H+ in the cytosol. 2-isopropylmalate synthase (EC 2.3.3.13), encoded by k141_169_19 or k141_169_22.
- 2-Isopropylmaleate + H2O <=> 3-Carboxy-3-hydroxy-4-methylpentanoate in the cytosol. 2-isopropylmalate hydratase (EC 4.2.1.33), encoded by k141_169_20 or k141_169_21 or (k141_169_20 and k141_169_21).
- 2-Oxoglutarate + L-Valine <=> 3-Methyl-2-oxobutanoate + L-Glutamate in the cytosol. Valine transaminase (EC 2.6.1.42, 2.6.1.6), encoded by k141_157_10 or k141_173_100.
- 2-Oxoglutarate + L-Isoleucine <=> (S)-3-Methyl-2-oxopentanoate + L-Glutamate in the cytosol. Isoleucine transaminase (EC 2.6.1.42), encoded by k141_173_100.
- 2-Oxoglutarate + L-Leucine <=> 4-Methyl-2-oxopentanoate + L-Glutamate in the cytosol. Leucine transaminase (EC 2.6.1.42, 2.6.1.6, 2.6.1.67), encoded by k141_173_100.
- 2 methylbutyraldehyde + Nicotinamide adenine dinucleotide - reduced <=> H+ + Isobutanol + Nicotinamide adenine dinucleotide in the cytosol. IBHH, encoded by k141_28_152.
- 3-Carboxy-2-hydroxy-4-methylpentanoate + Nicotinamide adenine dinucleotide => 3-Carboxy-4-methyl-2-oxopentanoate + H+ + Nicotinamide adenine dinucleotide - reduced in the cytosol. 3-isopropylmalate dehydrogenase (EC 1.1.1.85), encoded by k141_169_24 or k141_48_120.
- 3-Carboxy-4-methyl-2-oxopentanoate + H+ => 4-Methyl-2-oxopentanoate + CO2 in the cytosol. 2-Oxo-4-methyl-3-carboxypentanoate decarboxylation (EC 1.1.1.85), encoded by k141_169_24 or k141_48_120 (can also be spontaneous).
- 3-Carboxy-2-hydroxy-4-methylpentanoate <=> 2-Isopropylmaleate + H2O in the cytosol. 3-isopropylmalate dehydratase (EC 4.2.1.33), encoded by k141_169_20 or k141_169_21 or (k141_169_20 and k141_169_21).
- 3-Methylbutanoic acid + ATP + Coenzyme A => AMP + Isovaleryl-CoA + Diphosphate in the cytosol. Isovaleryl CoA synthetase, encoded by k141_61_166.
- Flavin adenine dinucleotide oxidized + 2-methylbutanoyl-CoA => Trans-2-Methylbut-2-enoyl-CoA + Flavin adenine dinucleotide reduced + 4 H+ in the cytosol. MB2CFO, encoded by k141_28_102.
- 2-Methyl-3-oxopropanoate + Coenzyme A + Nicotinamide adenine dinucleotide => CO2 + Nicotinamide adenine dinucleotide - reduced + Propanoyl-CoA in the cytosol. Methylmalonate semialdehyde dehydrogenase (EC 1.2.1.27), encoded by k141_28_11.
- L-Threonine => 2-Oxobutanoate + Ammonium in the cytosol. L-threonine deaminase (EC 4.3.1.19), encoded by k141_164_11 or k141_168_19 or k141_169_10 or k141_8_54.
- 2-Oxobutanoate + H+ + Pyruvate => (S)-2-Aceto-2-hydroxybutanoate + CO2 in the cytosol. 2-aceto-2-hydroxybutanoate synthase (EC 2.2.1.6), encoded by k141_135_18 or k141_169_10 or k141_48_140 or (k141_135_18 and k141_169_10) or (k141_135_18 and k141_48_140).
- (S)-2-Aceto-2-hydroxybutanoate + H+ + Nicotinamide adenine dinucleotide phosphate - reduced <=> (R)-2,3-Dihydroxy-3-methylpentanoate + Nicotinamide adenine dinucleotide phosphate in the cytosol. Ketol-acid reductoisomerase (2-Acetolactate) (EC 1.1.1.86), encoded by k141_169_13.
- (R)-2,3-Dihydroxy-3-methylpentanoate => (S)-3-Methyl-2-oxopentanoate + H2O in the cytosol. Dihydroxy-acid dehydratase (2,3-dihydroxy-3-methylpentanoate) (EC 4.2.1.9), encoded by k141_169_9 or k141_50_26.
- 2-Oxobutanoate + Hydroxy ethyl Thiamin diphosphate => (S)-2-Aceto-2-hydroxybutanoate + Thiamine diphosphate in the cytosol. Isoleucine biosynthesi step i, encoded by k141_169_10.

Genes: k141_135_18, k141_169_10, k141_48_140, k141_8_54, k141_169_9, k141_50_26, k141_28_152, k141_173_100, k141_169_24, k141_48_120, k141_169_20, k141_169_21, k141_169_19, k141_169_22, k141_61_166, k141_169_13, k141_28_102, k141_28_11, k141_164_11, k141_168_19, k141_157_10

Subsystem: Valine, leucine, and isoleucine metabolism